Path2Models BMID000000141235: Carbon fixation in photosynthetic organisms
Organism: Trichodesmium erythraeum (strain IMS101)
21 reactions and 42 genes.
The model assigns no subsystems; reactions are grouped by the KEGG pathway of their KEGG reaction, so a group may be only a fragment of its pathway. Arrows are two-way because the pipeline did not curate directions.

1. D-fructose-1,6-bisphosphate D-glyceraldehyde-3-phosphate-lyase (glycerone-phosphate-forming), EC 4.1.2.13
   D-fructofuranose 1,6-bisphosphate(4-) <=> D-glyceraldehyde 3-phosphate + glycerone phosphate  (intracellular)
   Genes: Tery_1687 or Tery_4099 or MetaCyc_GJDR_1698_MONOMER or MetaCyc_GJDR_4141_MONOMER

2. D-glyceraldehyde-3-phosphate:NAD+ oxidoreductase (phosphorylating), EC 1.2.1.12, 1.2.1.13, 1.2.1.59
   H(+) + NADH(2-) + 3-phosphonato-D-glyceroyl phosphate(4-) <=> D-glyceraldehyde 3-phosphate + NAD(+) + phosphate  (intracellular)
   Genes: Tery_2881 or Tery_3274 or Tery_4030 or MetaCyc_GJDR_2906_MONOMER or MetaCyc_GJDR_3305_MONOMER

3. D-glyceraldehyde-3-phosphate aldose-ketose-isomerase, EC 5.3.1.1
   glycerone phosphate <=> D-glyceraldehyde 3-phosphate  (intracellular)
   Genes: Tery_1380 or MetaCyc_GJDR_1388_MONOMER

4. D-glyceraldehyde-3-phosphate:NADP+ oxidoreductase (phosphorylating), EC 1.2.1.13, 1.2.1.59
   H(+) + 3-phosphonato-D-glyceroyl phosphate(4-) + NADPH <=> NADP(+) + D-glyceraldehyde 3-phosphate + phosphate  (intracellular)
   Genes: Tery_4030 or Tery_2881 or Tery_3274 or MetaCyc_GJDR_4072_MONOMER

5. Sedoheptulose-7-phosphate:D-glyceraldehyde-3-phosphate glycolaldehyde transferase, EC 2.2.1.1
   sedoheptulose 7-phosphate(2-) + D-glyceraldehyde 3-phosphate <=> D-xylulose 5-phosphate(2-) + D-ribose 5-phosphate  (intracellular)
   Genes: Tery_0450 or MetaCyc_GJDR_727_MONOMER or MetaCyc_GJDR_455_MONOMER

6. D-ribose-5-phosphate aldose-ketose-isomerase, EC 5.3.1.20, 5.3.1.6
   D-ribulose 5-phosphate(2-) <=> D-ribose 5-phosphate  (intracellular)
   Genes: Tery_2528 or MetaCyc_GJDR_2552_MONOMER

7. D-Ribulose-5-phosphate 3-epimerase, EC 5.1.3.1
   D-xylulose 5-phosphate(2-) <=> D-ribulose 5-phosphate(2-)  (intracellular)
   Genes: Tery_2606 or MetaCyc_GJDR_2629_MONOMER

8. ATP:D-ribulose-5-phosphate 1-phosphotransferase, EC 2.7.1.19
   H(+) + D-ribulose 1,5-bisphosphate(4-) + ADP <=> D-ribulose 5-phosphate(2-) + ATP  (intracellular)
   Genes: Tery_1845 or Tery_3654 or MetaCyc_GJDR_1857_MONOMER or MetaCyc_GJDR_3689_MONOMER

9. D-Fructose 6-phosphate:D-glyceraldehyde-3-phosphate glycolaldehyde transferase, EC 2.2.1.1
   D-xylulose 5-phosphate(2-) + D-erythrose 4-phosphate(2-) <=> D-glyceraldehyde 3-phosphate + beta-D-fructofuranose 6-phosphate(2-)  (intracellular)
   Genes: Tery_0450 or MetaCyc_GJDR_727_MONOMER or MetaCyc_GJDR_455_MONOMER

10. D-Fructose-1,6-bisphosphate 1-phosphohydrolase, EC 3.1.3.11
   H2O + D-fructofuranose 1,6-bisphosphate(4-) <=> beta-D-fructofuranose 6-phosphate(2-) + phosphate  (intracellular)
   Genes: Tery_0682 or Tery_0948 or MetaCyc_GJDR_688_MONOMER or MetaCyc_GJDR_955_MONOMER

11. (S)-Malate:NADP+ oxidoreductase(oxaloacetate-decarboxylating), EC 1.1.1.38, 1.1.1.39, 1.1.1.40, 4.1.1.3
   CO(2) + pyruvate + NADPH <=> NADP(+) + (S)-malate  (intracellular)
   Genes: MetaCyc_GJDR_4024_MONOMER

12. (S)-malate:NAD+ oxidoreductase (decarboxylating), EC 1.1.1.38, 1.1.1.39, 1.1.1.40, 4.1.1.3
   NAD(+) + (S)-malate <=> NADH(2-) + CO(2) + pyruvate  (intracellular)
   Genes: Tery_3983 or MetaCyc_GJDR_4024_MONOMER

13. phosphate:oxaloacetate carboxy-lyase (adding phosphate;phosphoenolpyruvate-forming), EC 4.1.1.31
   H(+) + oxaloacetate + phosphate <=> CO(2) + H2O + phosphoenolpyruvate  (intracellular)
   Genes: Tery_0836

14. 3-phospho-D-glycerate carboxy-lyase (dimerizing; D-ribulose-1,5-bisphosphate-forming), EC 4.1.1.39
   2 H(+) + 2 3-phospho-D-glycerate <=> D-ribulose 1,5-bisphosphate(4-) + CO(2) + H2O  (intracellular)
   Genes: Tery_4408 or Tery_4410 or MetaCyc_GJDR_1583_MONOMER or MetaCyc_GJDR_4454_MONOMER or MetaCyc_GJDR_4456_MONOMER

15. ATP:oxaloacetate carboxy-lyase (transphosphorylating;phosphoenolpyruvate-forming), EC 4.1.1.49
   CO(2) + ADP + phosphoenolpyruvate <=> ATP + oxaloacetate  (intracellular)
   Genes: Tery_0836

16. L-Aspartate:2-oxoglutarate aminotransferase, EC 2.6.1.1
   oxaloacetate + L-glutamate <=> 2-oxoglutarate + L-aspartate(1-)  (intracellular)
   Genes: Tery_0293 or Tery_3525 or MetaCyc_GJDR_1030_MONOMER or MetaCyc_GJDR_297_MONOMER

17. L-Alanine:2-oxoglutarate aminotransferase, EC 2.6.1.2
   pyruvate + L-glutamate <=> 2-oxoglutarate + L-alanine zwitterion  (intracellular)
   Genes: Tery_3174 or Tery_0293 or Tery_3525

18. (S)-malate:NAD+ oxidoreductase, EC 1.1.1.299, 1.1.1.37, 1.1.1.38
   H(+) + NADH(2-) + oxaloacetate <=> NAD(+) + (S)-malate  (intracellular)

19. Sedoheptulose 1,7-bisphosphate D-glyceraldehyde-3-phosphate-lyase, EC 4.1.2.-, 4.1.2.13
   D-erythrose 4-phosphate(2-) + glycerone phosphate <=> sedoheptulose 1,7-bisphosphate(4-)  (intracellular)
   Genes: Tery_1687 or Tery_4099 or MetaCyc_GJDR_4141_MONOMER

20. Sedoheptulose 1,7-bisphosphate 1-phosphohydrolase, EC 3.1.3.11, 3.1.3.37
   sedoheptulose 7-phosphate(2-) + phosphate <=> sedoheptulose 1,7-bisphosphate(4-) + H2O  (intracellular)
   Genes: Tery_0948 or MetaCyc_GJDR_955_MONOMER

21. ATP:3-phospho-D-glycerate 1-phosphotransferase, EC 2.7.2.3
   3-phosphonato-D-glyceroyl phosphate(4-) + ADP <=> 3-phospho-D-glycerate + ATP  (intracellular)
   Genes: Tery_3376 or MetaCyc_GJDR_3408_MONOMER

Genes: Tery_1687, Tery_4099, MetaCyc_GJDR_1698_MONOMER, MetaCyc_GJDR_4141_MONOMER, Tery_2881, Tery_3274, Tery_4030, MetaCyc_GJDR_2906_MONOMER, MetaCyc_GJDR_3305_MONOMER, Tery_1380, MetaCyc_GJDR_1388_MONOMER, Tery_0682, Tery_0948, MetaCyc_GJDR_688_MONOMER, MetaCyc_GJDR_955_MONOMER, Tery_3376, MetaCyc_GJDR_3408_MONOMER, MetaCyc_GJDR_4072_MONOMER, Tery_0450, MetaCyc_GJDR_727_MONOMER, MetaCyc_GJDR_455_MONOMER, Tery_2528, MetaCyc_GJDR_2552_MONOMER, Tery_2606, MetaCyc_GJDR_2629_MONOMER, Tery_0293, Tery_3525, MetaCyc_GJDR_1030_MONOMER, MetaCyc_GJDR_297_MONOMER, Tery_0836, Tery_3983, MetaCyc_GJDR_4024_MONOMER, Tery_1845, Tery_3654, MetaCyc_GJDR_1857_MONOMER, MetaCyc_GJDR_3689_MONOMER, Tery_4408, Tery_4410, MetaCyc_GJDR_1583_MONOMER, MetaCyc_GJDR_4454_MONOMER, MetaCyc_GJDR_4456_MONOMER, Tery_3174